Lipopolysaccharide biosynthesis in Mesorhizobium sp. LSHC440B00
Subsystem of 1287308.0 (lanl/friendlyNets), a genome-scale metabolic model of Mesorhizobium sp. LSHC440B00. It holds 19 reactions and 20 genes.
The model file names no subsystems; reactions are grouped by the subsystem or pathway that their identifiers have in BiGG, VMH, KEGG or MetaCyc, so a group may be only a fragment of its pathway.

- H2O + Phosphoenolpyruvate + D-Arabinose5-phosphate -> 3-Deoxy-D-manno-octulosonate8-phosphate + Phosphate in the cytosol. phosphoenolpyruvate:D-arabinose-5-phosphate C-(1-carboxyvinyl)transferase (phosphate-hydrolysing, 2-carboxy-2-oxoethyl-forming) (EC 2.5.1.55, 4.1.2.16), encoded by ESX26454.1.
- H2O + 3-Deoxy-D-manno-octulosonate8-phosphate -> Phosphate + KDO in the cytosol. 3-Deoxy-D-manno-octulosonate-8-phosphate 8-phosphohydrolase (EC 3.1.3.45), no gene assigned.
- KDO + CTP -> CMP-KDO + PPi + H+ in the cytosol. CTP:3-deoxy-D-manno-octulosonate cytidylyltransferase (EC 2.7.7.38), encoded by ESX28445.1.
- KDO-lipid IV(A) + CMP-KDO <-> CMP + H+ + kdo2-lipid iva in the cytosol. CMP-3-deoxy-D-manno-oct-2-ulosonate:(KDO)-lipid IVA 3-deoxy-D-manno-oct-2-ulosonate transferase (EC 2.4.99.13), encoded by ESX25842.1.
- kdo2-lipid iva + Dodecanoyl-ACP -> Lauroyl-KDO2-lipid IV(A) + ACP in the cytosol. Endotoxin Synthesis (lauroyl transferase) (EC 2.3.1.-, 2.3.1.241), encoded by ESX29765.1.
- Lauroyl-KDO2-lipid IV(A) + Myristoyl-ACP -> kdo2-lipid a + ACP in the cytosol. Endotoxin Synthesis (myristoyl transferase) (EC 2.3.1.-), no gene assigned.
- CMP-KDO + Lipid IV(A) <-> CMP + H+ + KDO-lipid IV(A) in the cytosol. CMP-3-deoxy-D-manno-oct-2-ulosonate:lipid IVA 3-deoxy-D-manno-oct-2-ulosonate transferase (EC 2.4.99.12), encoded by ESX25842.1.
- Sedoheptulose7-phosphate <-> D-Glycero-D-manno-heptose7-phosphate in the cytosol. D-glycero-beta-D-manno-heptose-7-phosphate aldose-ketose-isomerase (EC 5.3.1.28), encoded by ESX32270.1.
- D-Glycero-D-manno-heptose7-phosphate + ATP -> D-Glycero-D-manno-heptose1-7-bisphosphate + ADP + H+ in the cytosol. ATP:D-glycero-beta-D-manno-heptose 7-phosphate 1-phosphotransferase (EC 2.7.1.167), encoded by ESX32269.1 or ESX32269.1.
- H2O + D-Glycero-D-manno-heptose1-7-bisphosphate -> D-Glycero-D-manno-heptose1-phosphate + Phosphate in the cytosol. D-glycero-beta-D-manno-heptose 1,7-bisphosphate 7-phosphohydrolase (EC 3.1.3.82), encoded by ESX32271.1.
- ATP + D-Glycero-D-manno-heptose1-phosphate -> ADP-D-glycero-D-manno-heptose + PPi in the cytosol. ATP:D-glycero-beta-D-manno-heptose 1-phosphate adenylyltransferase (EC 2.7.7.70), encoded by ESX32269.1 or ESX32269.1.
- ADP-D-glycero-D-manno-heptose <-> ADP-L-glycero-D-manno-heptose in the cytosol. ADP-D-glycero-D-manno-heptose 6-epimerase (EC 5.1.3.20), encoded by ESX32267.1.
- UDP-N-acetylglucosamine + H+ + HMA -> UDP-3-O-(beta-hydroxymyristoyl)-N-acetylglucosamine + ACP in the cytosol. (R)-3-Hydroxytetradecanoly-[acyl-carrier-protein]:UDP-N-acetyl-glucosamine 3-O-(3-hydroxytetradecanoyl)transferase (EC 2.3.1.129), encoded by ESX30381.1 or ESX29769.1 or ESX32360.1 or ESX29408.1 or ESX32084.1 or ESX25237.1 or ESX31428.1.
- UDP-3-O-(beta-hydroxymyristoyl)-N-acetylglucosamine + H2O <-> Acetate + UDP-3-O-(beta-hydroxymyristoyl)-D-glucosamine in the cytosol. UDP-3-O-[(3R)-3-hydroxymyristoyl]-N-acetylglucosamine amidohydrolase (EC 3.5.1.108), encoded by ESX32714.1.
- UDP-3-O-(beta-hydroxymyristoyl)-D-glucosamine + HMA -> UDP-2,3-bis(3-hydroxytetradecanoyl)glucosamine + ACP in the cytosol. (3R)-3-hydroxymyristoyl-[acyl-carrier protein]:UDP-3-O-[(3R)-3-hydroxymyristoyl]-alpha-D-glucosamine N-acetyltransferase (EC 2.3.1.191), encoded by ESX31426.1.
- UDP-2,3-bis(3-hydroxytetradecanoyl)glucosamine + Lipid X <-> UDP + Lipid A disaccharide in the cytosol. UDP-2,3-bis(3-hydroxytetradecanoyl)glucosamine:2,3-bis-(3-hydroxytetradecanoyl)-alpha-D-glucosaminyl-1-phosphate 2,3-bis(3-hydroxytetradecanoyl)-glucosaminyltransferase (EC 2.4.1.182), encoded by ESX31430.1.
- Lipid A disaccharide + ATP -> Lipid IV(A) + ADP + H+ in the cytosol. ATP:2,3,2',3'-tetrakis(3-hydroxytetradecanoyl)-D-glucosaminyl-beta-D-1,6-glucosaminyl-alpha-phosphate 4-O'-phosphotransferase (EC 2.7.1.130), encoded by ESX25841.1.
- H2O + UDP-2,3-bis(3-hydroxytetradecanoyl)glucosamine -> 2 H+ + UMP + Lipid X in the cytosol. UDP-2,3-bis[(3R)-3-hydroxymyristoyl]-alpha-D-glucosamine 2,3-bis[(3R)-3-hydroxymyristoyl]-beta-D-glucosaminyl 1-phosphate phosphohydrolase (EC 3.6.1.54), encoded by ESX31429.1.
- Sedoheptulose7-phosphate <-> (5R)-5-[(1R)-1-hydroxy-2-(phosphonatooxy)ethyl]-alpha-D-lyxopyranose in the cytosol. D-glycero-alpha-D-manno-heptose 7-phosphate aldose-ketose-isomerase (EC 5.3.1.28), encoded by ESX32270.1.